Nicotinate and nicotinamide metabolism in Helicobacter pylori 51
Subsystem of 290847.5 (emmamglass/PATHGENN), a genome-scale metabolic model of Helicobacter pylori 51. It holds 10 reactions and 11 genes.
The model file names no subsystems; reactions are grouped by the subsystem or pathway that their identifiers have in BiGG, VMH, KEGG or MetaCyc, so a group may be only a fragment of its pathway.
Gene identifiers with a prefix, such as hpv:HPV225_0979, appear to be sequence matches in KEGG and can belong to other species.

1. Nicotinamide-D-ribonucleotide amidohydrolase (rxn01669_c), EC 3.5.1.42
   Nicotinamide ribonucleotide + H2O <=> Nicotinate ribonucleotide + NH3  (cytosol)
   Genes: hpv:HPV225_0979

2. Nicotinate D-ribonucleotide phosphohydrolase (rxn02400_c), EC 3.1.3.5
   H2O + Nicotinate ribonucleotide => Phosphate + Nicotinate D-ribonucleoside  (cytosol)
   Genes: tnr:Thena_1171 or hpd:KHP_0868

3. Nicotinate D-ribonucleoside:orthophosphate ribosyltransferase (rxn01647_c), EC 2.4.2.1
   Nicotinate D-ribonucleoside + Phosphate <=> Niacin + H+ + Ribose 1-phosphate  (cytosol)
   Genes: grl:LPB144_01320 or hpd:KHP_1075

4. N-Ribosylnicotinamide:orthophosphate ribosyltransferase (rxn01646_c), EC 2.4.2.1
   N-Ribosylnicotinamide + Phosphate <=> Nicotinamide + H+ + Ribose 1-phosphate  (cytosol)
   Genes: grl:LPB144_01320 or hpd:KHP_1075

5. Atp:Nicotinamide-Nucleotide Adenylyltransferase, Nucleus (rxn35310_c), EC 2.7.7.1, 2.7.7.18
   ATP + Nicotinate ribonucleotide => Deamido-NAD + PPi  (cytosol)
   Genes: hpd:KHP_1229 or wsu:WS0670

6. Nad(+) Synthetase (rxn32216_c), EC 6.3.1.5, 6.3.5.1
   ATP + NH3 + Deamido-NAD => NAD + PPi + AMP + 2 H+  (cytosol)
   Genes: hpd:KHP_0322

7. Quinolinate Synthase (rxn20661_c), EC 2.5.1.72
   Iminoaspartate + Glycerone-phosphate => Quinolinate + 2 H2O + Phosphate + H+  (cytosol)
   Genes: hpd:KHP_0046 or saga:M5M_19155

8. Nicotinamide ribonucleotide phosphohydrolase (rxn30860_c), EC 3.1.3.5
   H2O + Nicotinamide ribonucleotide <=> Phosphate + N-Ribosylnicotinamide  (cytosol)
   Genes: tnr:Thena_1171 or hpd:KHP_0868

9. Atp:Nicotinamide-Nucleotide Adenylyltransferase, Nucleus (rxn35311_c), EC 2.7.7.1, 2.7.7.18
   ATP + Nicotinamide ribonucleotide <=> NAD + PPi  (cytosol)
   Genes: hpd:KHP_1229 or wsu:WS0670

10. Rxnbwi-19.X (rxn38696_c), EC 2.7.1.23
   ATP + NAD <=> NADP + ADP + H+  (cytosol)
   Genes: hpd:KHP_1395

Genes: hpv:HPV225_0979, hpd:KHP_0046, saga:M5M_19155, grl:LPB144_01320, hpd:KHP_1075, tnr:Thena_1171, hpd:KHP_0868, hpd:KHP_1229, wsu:WS0670, hpd:KHP_1395, hpd:KHP_0322